Pyrimidine metabolism in an organism or community that the file does not name
Subsystem of 2014_05_09_dde_model (marichards/methanococcus), a genome-scale metabolic model of an organism or community that the file does not name. It holds 28 reactions and 24 genes.
The model file names no subsystems; reactions are grouped by the subsystem or pathway that their identifiers have in BiGG, VMH, KEGG or MetaCyc, so a group may be only a fragment of its pathway.

reaction | equation | compartment | EC | gene rule | PMID
ATP:nucleoside-diphosphate phosphatransferase | ATP + dUDP <-> ADP + dUTP | cytosol | 2.7.4.6 | mmp0283 | -
dUTP nucleotidohydrolase | H2O + dUTP -> PPi + dUMP | cytosol | 3.6.1.19, 3.6.1.23 | mmp1075 | -
5,10-Methylenetetrahydrofolate:dUMP C-methyltransferase | dUMP + 5-10-Methylenetetrahydrofolate -> dTMP + Dihydrofolate | cytosol | 2.1.1.45 | mmp01379 or mmp0986 | -
ATP:dTMP phosphotransferase | ATP + dTMP <-> ADP + dTDP | cytosol | 2.7.4.12, 2.7.4.13, 2.7.4.9 | mmp1034 | -
ATP:nucleoside-diphosphate phosphatransferase | ATP + dTDP <-> ADP + TTP | cytosol | 2.7.4.6 | mmp0283 | -
Cytosine aminohydrolase | H + H2O + Cytosine -> NH3 + Uracil | cytosol | 3.5.4.1 | mmp0869 | -
UMP:pyrophosphate phosphoribosyltransferase | Uracil + PRPP -> PPi + UMP | cytosol | 2.4.2.9 | mmp0680 | -
ATP:nucleoside-phosphate phosphotransferase | ATP + UMP -> ADP + UDP | cytosol | 2.7.4.14, 2.7.4.22, 2.7.4.4 | mmp0385 | -
Uracil hydro-lyase (adding D-ribose 5-phosphate) | ribose-5-phosphate + Uracil -> H2O + Pseudouridine_5'-phosphate | cytosol | 3.2.-.-, 4.2.1.70 | mmp0268 | -
ATP:nucleoside-diphosphate phosphatransferase | ATP + UDP <-> ADP + UTP | cytosol | 2.7.4.6 | mmp0283 | -
UTP:ammonia ligase(ADP-forming) | ATP + NH3 + UTP <-> 2 H + Phosphate + ADP + CTP | cytosol | 6.3.4.2 | mmp0893 | -
ATP:nucleoside-diphosphate phosphatransferase | ATP + CDP <-> ADP + CTP | cytosol | 2.7.4.6 | mmp0283 | -
Ribonucleotide reductase: CTP | Reduced thioredoxin + CTP -> Oxidized thioredoxin + H2O + dCTP | cytosol | 1.17.4.2 | mmp0227 | -
ATP:nucleoside-diphosphate phosphatransferase | ATP + dCDP <-> ADP + dCTP | cytosol | 2.7.4.6 | mmp0283 | -
TRDR | H + Oxidized thioredoxin + NADPH <-> Reduced thioredoxin + NADP | cytosol | 1.6.4.5, 1.8.1.9 | mmp0959 | -
Ribonucleotide reductase: UTP | Reduced thioredoxin + UTP -> Oxidized thioredoxin + H2O + dUTP | cytosol | 1.17.4.2 | mmp0227 | -
UTP:ammonia ligase(ADP-forming) | H2O + ATP + L-Glutamine + UTP -> 2 H + Phosphate + ADP + CTP + L-Glutamate | cytosol | 6.3.4.2 | mmp0893 | -
P1,P4-Bis(5'-nucleosyl)-tetraphosphate nucleotidohydrolase | H2O + UppppU -> UMP + UTP | cytosol | 3.6.1.17 | mmp0331 | -
ATP:CMP phosphotransferase | ATP + dCMP <-> ADP + dCDP | cytosol | 2.7.4.14, 2.7.4.25 | mmp0626 | -
(S)-Dihydroorotate:oxygen oxidoreductase | S-Dihydroorotate + O2 -> H2O2 + Orotate | cytosol | 1.3.3.1, 1.3.98.1 | mmp0439 and mmp0919 | -
Orotidine-5'-phosphate:pyrophosphate phosphoribosyltransferase | PRPP + Orotate -> PPi + Orotidylic_acid | cytosol | 2.4.2.10 | mmp79 or mmp1492 | -
Orotidine-5'-phosphate carboxy-lyase | H + Orotidylic_acid -> CO2 + UMP | cytosol | 4.1.1.23 | mmp0602 | -
ATP:CMP phosphotransferase | ATP + CMP <-> ADP + CDP | cytosol | 2.7.4.14, 2.7.4.25 | mmp0626 | -
5-Methylcytosine aminohydrolase | H + H2O + 5-Methylcytosine -> NH3 + Thymine | cytosol | 3.5.4.1 | mmp0869 | -
(S)-Dihydroorotate amidohydrolase | H2O + S-Dihydroorotate <-> H + N-Carbamoyl-L-aspartate | cytosol | 3.5.2.3 | mmp1009 | -
Carbon-dioxide:L-glutamine amido-ligase (ADP-forming, | H2O + 2 ATP + H2CO3 + L-Glutamine -> H + Phosphate + 2 ADP + L-Glutamate + Carbamoylphosphate | cytosol | 6.3.5.5 | mmp1589 and mmp1013 | -
Carbamoyl-phosphate:L-aspartate carbamoyltransferase | L-Aspartate + Carbamoylphosphate -> 2 H + Phosphate + N-Carbamoyl-L-aspartate | cytosol | 2.1.3.2 | mmp1104 or mmp1659 | -
ITP:cytidine 5'-phosphotransferase | ITP + Cytidine <-> CMP + IDP | cytosol | 2.7.1.48 | mmp0626 | -

Genes: mmp0283, mmp1104, mmp1659, mmp0602, mmp0869, mmp0331, mmp1075, mmp0626, mmp0893, mmp0680, mmp0227, mmp0268, mmp0439, mmp0919, mmp1034, mmp01379, mmp0986, mmp1009, mmp1589, mmp1013, mmp0959, mmp79, mmp1492, mmp0385